One subsystem of blankName (saracardoso/Metabolic_Models), a genome-scale metabolic model of Homo sapiens: 21 reactions and 474 genes.

1. MAR08643, EC 3.1.1.1, 3.1.1.84, 3.1.1.56
   cocaine + H2O → benzoate + ecgonine-methyl ester + H+  (cytosol)
   Genes: CES5A or CES3 or CES2 or CES1 Closed in the default model.

2. MAR08645, EC 3.1.1.84
   cocaine + H2O → benzoate + ecgonine-methyl ester + H+  (endoplasmic reticulum)
   Genes: CES2

3. MAR09465, EC 3.2.1.10
   H2O + isomaltose → 2 glucose  (extracellular)
   Genes: SI
   Evidence: PMID 17194452

4. MAR09474, EC 2.1.1.6
   hippurate + SAM → H+ + O-methylhippurate + SAH  (cytosol)
   Genes: COMT or LRRC51 or TOMT
   Evidence: PMID 4436409 Closed in the default model.

5. MAR09483, EC 3.4.21.59
   2 H2O + kinetensin → kinetensin 1-3 + kinetensin 4-8 + leucine  (extracellular)
   Genes: TPSD1 or TPSAB1 or TPSB2
   Evidence: PMID 1800960 Closed in the default model.

6. MAR09801, EC 2.7.1.81
   GTP + L-hydroxylysine ⇌ GDP + 5-Phosphonooxy-L-lysine  (cytosol)
   Genes: HYKK

7. MAR09807, EC 4.2.3.134
   H2O + 5-Phosphonooxy-L-lysine → 2-aminoadipate 6-semialdehyde + H+ + NH3 + Pi  (cytosol)
   Genes: PHYKPL

8. MAR09556, EC 3.2.1.23
   H2O + lactose-6-phosphate → lactose + Pi  (extracellular)
   Genes: LCT and GLB1L and GLB1 and TMPPE
   Evidence: PMID 3109378

9. MAR09561
   H2O + retinyl palmitate → H+ + palmitate + retinol  (extracellular)
   Genes: CLPS
   Evidence: PMID 10769148, 8017323

10. MAR09571, EC 2.3.2.2
   gamma-glutamyl-beta-cyanoalanine + H2O → glutamate + H+ + L-3-cyanoalanine  (extracellular)
   Genes: GGT5 or GGT1 or GGTLC2 or GGT7 or GGT2P or GGT6 or GGTLC3
   Evidence: PMID 1968061 Closed in the default model.

11. MAR09572, EC 2.3.2.2
   glutamate + 2 H+ + L-3-cyanoalanine → CO2 + gamma-glutamyl-3-aminopropiononitrile + H2O  (extracellular)
   Genes: GGT5 or GGT1 or GGTLC2 or GGT7 or GGT2P or GGT6 or GGTLC3
   Evidence: PMID 1968061 Closed in the default model.

12. Formation of Alanylalanine, EC 6.3.2.4
   ATP + 2 D-alanine → ADP + H+ + Pi + D-alanyl-D-alanine  (cytosol) Closed in the default model.

13. Hydrolysis of Alanylalanine
   H2O + D-alanyl-D-alanine → 2 alanine  (cytosol)
   Genes: CNDP2 or CNDP1
   Evidence: PMID 6993048, 4652039, 4919261, 20178671, 12473676 Closed in the default model.

14. MAR09488, EC 2.7.11.19
   2 [phosphorylase B] + 4 ATP → [phosphorylase A] + 4 ADP  (cytosol)
   Genes: (PHKA1 and PHKB and PHKG1) or PHKA2 or CALM2 or PHKG2 or CALM3 or CALM1

15. MAR09489, EC 3.1.3.17
   [phosphorylase A] + 4 H2O → 2 [phosphorylase B] + 4 H+ + 4 Pi  (cytosol)

16. MAR09493, EC 2.7.11.18
   MAM00190c + ATP → [myosin light chain]-phosphate + ADP  (cytosol)
   Genes: MYLK or MYLK2 or OBSL1 or MYLK3 or MYLK4 Closed in the default model.

17. MAR09494, EC 3.1.3.53
   [myosin light chain]-phosphate + H2O → MAM00190c + H+ + Pi  (cytosol) Closed in the default model.

18. MAR09516, EC 3.1.3.43
   [pyruvate dehydrogenase (acetyl transferring)]-phosphate + H2O → [pyruvate dehydrogenase (acetyl transferring)] + Pi  (cytosol)
   Genes: PDP1 or PDP2 Closed in the default model.

19. MAR09517, EC 2.7.11.2
   [pyruvate dehydrogenase (acetyl transferring)] + ATP → [pyruvate dehydrogenase (acetyl transferring)]-phosphate + ADP + H+  (cytosol)
   Genes: PDK4 or PDK2 or PDK3 or PDK1 Closed in the default model.

20. MAR09577, EC 2.7.11.1, 2.7.11.8, 2.7.11.9, 2.7.11.10, 2.7.11.11, 2.7.11.12, 2.7.11.13, 2.7.11.17, 2.7.11.21, 2.7.11.22, 2.7.11.24, 2.7.11.25, 2.7.11.30, 2.7.12.1, 2.7.12.2
   [protein] + ATP → ADP + phosphoprotein  (cytosol)
   Genes: (TGFBR1 and TGFBR2) or (IKBKB and CHUK) or (TRPM7 and TRPM6) or (CSNK2A2 and CSNK2A1) or (CDK8 and CDK19) or (RAF1 and BRAF) or CAMKK1 or PRKAR2B or MAP3K14 or MAP3K9 or CDKL3 or MARK4 or CDKL5 or CAMK1G or CDK11A or DYRK4 or MAP4K3 or MAP4K5 or CLK1 or PRKCH or VRK2 or MAP2K3 or DAPK2 or TRIO or MAPK9 or EIF2AK2 or CDK14 or CAMK2B or RIOK2 or CDK17 or WNK1 or HIPK2 or PKN2 or MAP2K4 or SLK or PRKCQ or CDK13 or PRKCZ or ROCK1 or MAST4 or MAPK6 or TESK2 or CSNK2A2 or CAMK2A or MAP4K4 or RPS6KA2 or MYO3B or PRKACA or RPS6KA6 or SPEG or MARK2 or STK10 or MAP3K13 or NUAK1 or MARK3 or MAP2K7 or PAK3 or ARAF or MKNK1 or MOK or STK17B or ULK2 or MAP3K4 or MAST2 or EIF2AK1 or NLK or AURKA or MAPKAPK5 or IRAK3 or MAP3K20 or MAP3K1 or MYO3A or SRPK1 or CDC7 or MAST3 or MKNK2 or MAPK1 or CDKL1 or VRK1 or RPS6KA5 or SGK2 or STK4 or CSNK2A1 or PAK5 or RIOK3 or PIM2 or CDK16 or STK24 or MAPK3 or SGK3 or RIPK2 or STK3 or MAP4K1 or DMPK or VRK3 or AURKC or DYRK1B or AKT2 or PRKD2 or MAST1 or CDK6 or PRKAG2 or LIMK1 or TESK1 or MAPK8 or BMPR1A or MAP3K8 or RPS6KB1 or PRKAR1A or MAP2K6 or MAPK10 or HIPK3 or CAMKK2 or MAK or MAPK14 or STK38 or CILK1 or PRP4K or TTK or CERT1 or CLK4 or CSNK1A1 or PRKAR2A or NEK11 or MAPKAPK3 or ACVR2B or NEK4 or ACVR1 or STK16 or PASK or STK25 or PRKD3 or AAK1 or MARK1 or AKT3 or CDK18 or NEK2 or RPS6KA1 or STK11 or SGK1 or NEK6 or NEK9 or MASTL or ACVR2A or CIT or PKN1 or CDK2 or ACVR1C or RIOK1 or GTF2F1 or STK35 or WNK4 or PRKCG or MAP2K2 or DYRK2 or PKMYT1 or EIF2AK4 or RIPK3 or PRKCSH or STK33 or PAK4 or MAP3K10 or PNCK or LATS1 or PRKAB2 or PRKAA1 or DSTYK or DCLK1 or CSNK1G2 or CDK7 or IRAK2 or CAMK1 or ROCK2 or ERN2 or STK26 or TAOK3 or SRPK2 or MAP3K7 or AMHR2 or CDK4 or ACVR1B or NEK3 or RPS6KC1 or CDK9 or PIM1 or RIPK1 or NEK1 or MAP2K5 or PAK6 or CDK15 or PRKG2 or BMPR1B or BMP2K or CDKL2 or ACVRL1 or MAP3K12 or TSSK4 or ULK3 or PDPK1 or MINK1 or CSNK1D or MAPK4 or HUNK or AKT1 or PLK4 or MAP3K6 or PRKACB or DYRK3 or MAP3K21 or CDC42BPA or CAMK2D or PLK2 or MYLK4 or TLK2 or CASK or TAF1 or PSKH2 or CAMK2G or PAK1 or ATM or CHEK1 or TAOK2 or LATS2 or CSNK1G3 or NEK7 or UHMK1 or CAMK4 or STK32B or PRKCA or LRRK1 or TNIK or TTN or CDK20 or MAPK13 or BUB1B or SMG1 or DYRK1A or PINK1 or PSKH1 or KALRN or PKN3 or BRSK1 or TAOK1 or SIK3 or NEK8 or RPS6KA4 or PRKAA2 or TSSK3 or MAPKAPK2 or HIPK1 or STK36 or NUAK2 or PRKCI or SNRK or PRKCD or STK17A or CDK5 or FASTK or PRKACG or WNK2 or MELK or STK32C or ILK or WEE1 or MAPK7 or PRKCB or PLK1 or CDK12 or DAPK3 or ULK4 or MAP4K2 or PBK or MLKL or MAP2K1 or CSNK1G1 or STK32A or BUB1 or MAP3K2 or SIK2 or CDK1 or DCLK2 or PRKCE or CDC42BPG or EIF2AK3 or TP53RK or MOS or OXSR1 or MAP3K11 or PLK3 or BRSK2 or ATR or RPS6KB2 or CLK2 or ULK1 or RPS6KA3 or TSSK6 or ERN1 or GAK or AURKB or CLK3 or CSNK1A1L or PAK2 or MAP3K15 or MAPK15 or LMTK1 or LIMK2 or CAMK1D or RIPK4 or TBK1 or CHEK2 or PRKX or IRAK1 or PRKD1 or SRPK3 or CDK10 or MAPK11 or PRKG1 or BCR or MAPK12 or PRKAR1B or SBK1 or LRRK2 or STK31 or PIK3R4 or WNK3 or DAPK1 or NEK5 or MAP3K5 or IRAK4 or PIM3 or TLK1 or STK39 or CDC42BPB or MAP3K3 or BMPR2 or WHR1 or CSNK2B or CDKL4 or TSSK2 or STK38L or TSSK1B or CSNK1E or WEE2 or CDK11B or CDK3 or PRKDC or IKBKE Closed in the default model.

21. MAR09578, EC 3.1.3.16
   H2O + phosphoprotein → [protein] + H+ + Pi  (cytosol)
   Genes: (PPP3CA and PPP3R1) or (PPP2R1A and PPP2CA) or (PPP2CB and PPP2R1A and PPP2R2A) or PPP5C or PHLPP2 or CTDP1 or PPP2R3A or PPP2R2C or DUSP13B or DUSP12 or PHLPP1 or SSH1 or PPEF1 or PPM1F or CDKN3 or PPM1A or PPP3CB or DUSP3 or PTPMT1 or DUSP16 or EPM2A or DUSP22 or PPM1G or PPP6C or PPP1R3C or DUSP1 or DUSP4 or PPP3CC or RPAP2 or STYXL1 or DUSP9 or PPP1R1B or ILKAP or DUSP26 or PPP1R1A or PPP2R1B or PPM1B or DUSP5 or DUSP6 or SSH2 or DUSP10 or DUSP11 or CTDSP1 or CTDSPL or DUSP15 or PPP4C or PPP1R3A or PPEF2 or PPP2R2B or DUSP2 or DUSP23 or SSU72 or DUSP19 or PPM1K or DUSP7 or PPM1M or UBLCP1 or DUSP18 or PPP2R3B or PPM1D or PPP1CA or SSH3 or PPM1E or CTDSP2 or PPP1R2 or DUSP8 or PPP1CC or PPP3R2 or DUSP28 or DUSP29 or DUSP21 or STYXL2 or PPP1CB or PGAM5 or DUSP14 Closed in the default model.

Subsystem: Isolated